Metabolic pathways - Pungitius pungitius (ninespine stickleback) (part 6 of 13)
KEGG pathway ppug01100
Organism: Pungitius pungitius (ninespine stickleback) (Eukaryotes > Animals > Fishes > other Teleostei)
The steps and any description are KEGG's general ones. This genome's genes are matched to them by orthology.

Bile acid biosynthesis, cholesterol => cholate/chenodeoxycholate (module M00104, partly present)
Step 9: 3alpha,7alpha,12alpha-Trihydroxy-5beta-cholestanoate <=> (25R)-3alpha,7alpha,12alpha-Trihydroxy-5beta-cholestan-26-oyl-CoA. Reaction R08733. No gene is listed for this step.
Step 10: (25R)-3alpha,7alpha,12alpha-Trihydroxy-5beta-cholestan-26-oyl-CoA <=> (25S)-3alpha,7alpha,12alpha-Trihydroxy-5beta-cholestan-26-oyl-CoA (R08734, EC 5.1.99.4). Catalysed by alpha-methylacyl-CoA racemase: amacr (119226892).
Step 11: (25S)-3alpha,7alpha,12alpha-Trihydroxy-5beta-cholestan-26-oyl-CoA <=> (24E)-3alpha,7alpha,12alpha-Trihydroxy-5beta-cholest-24-enoyl-CoA. Reaction R08735. No gene is listed for this step.
Step 12: (24E)-3alpha,7alpha,12alpha-Trihydroxy-5beta-cholest-24-enoyl-CoA <=> (24R,25R)-3alpha,7alpha,12alpha,24-Tetrahydroxy-5beta-cholestanoyl-CoA. (24R,25R)-3alpha,7alpha,12alpha,24-Tetrahydroxy-5beta-cholestanoyl-CoA <=> (24E)-3alpha,7alpha,12alpha-Trihydroxy-5beta-cholest-24-enoyl-CoA + H2O (R04813, EC 4.2.1.107). Catalysed by (3R)-3-hydroxyacyl-CoA dehydrogenase / 3a,7a,12a-trihydroxy-5b-cholest-24-enoyl-CoA hydratase / enoyl-CoA hydratase 2: hsd17b4.
Step 13: (24R,25R)-3alpha,7alpha,12alpha,24-Tetrahydroxy-5beta-cholestanoyl-CoA <=> 3alpha,7alpha,12alpha-Trihydroxy-5beta-24-oxocholestanoyl-CoA. (24R,25R)-3alpha,7alpha,12alpha,24-Tetrahydroxy-5beta-cholestanoyl-CoA + NAD+ <=> 3alpha,7alpha,12alpha-Trihydroxy-5beta-24-oxocholestanoyl-CoA + NADH + H+ (R04812, EC 1.1.1.-). Catalysed by (3R)-3-hydroxyacyl-CoA dehydrogenase / 3a,7a,12a-trihydroxy-5b-cholest-24-enoyl-CoA hydratase / enoyl-CoA hydratase 2: hsd17b4.
Step 14: 3alpha,7alpha,12alpha-Trihydroxy-5beta-24-oxocholestanoyl-CoA <=> Choloyl-CoA. Propanoyl-CoA + Choloyl-CoA <=> CoA + 3alpha,7alpha,12alpha-Trihydroxy-5beta-24-oxocholestanoyl-CoA (R03719, EC 2.3.1.176). Catalysed by sterol carrier protein 2: scp2a.
Step 15: Choloyl-CoA <=> Cholic acid. Choloyl-CoA + H2O <=> Cholic acid + CoA (R07296, EC 3.1.2.27). Catalysed by bile acid-CoA:amino acid N-acyltransferase: 119193948; acyl-CoA thioesterase 8: acot8 (119194178).
Step 16: From the product of step 2: 7alpha-Hydroxycholest-4-en-3-one <=> 7alpha-Hydroxy-5beta-cholestan-3-one. 7alpha-Hydroxy-5beta-cholestan-3-one + NADP+ <=> 7alpha-Hydroxycholest-4-en-3-one + NADPH + H+ (R04817, EC 1.3.1.3). Catalysed by 3-oxo-5-beta-steroid 4-dehydrogenase: 119196682.
Step 17: 7alpha-Hydroxy-5beta-cholestan-3-one <=> 3alpha,7alpha-Dihydroxy-5beta-cholestane. Reaction R04818 or R04819. No gene is listed for this step.
Step 18: 3alpha,7alpha-Dihydroxy-5beta-cholestane <=> 3alpha,7alpha,26-Trihydroxy-5beta-cholestane. Reaction R04806. No gene is listed for this step.
Step 19: 3alpha,7alpha,26-Trihydroxy-5beta-cholestane <=> 3alpha,7alpha-Dihydroxy-5beta-cholestan-26-al. Reaction R08758. No gene is listed for this step.
Step 20: 3alpha,7alpha-Dihydroxy-5beta-cholestan-26-al <=> 3alpha,7alpha-Dihydroxy-5beta-cholestanate. Reaction R08760. No gene is listed for this step.
Step 21: 3alpha,7alpha-Dihydroxy-5beta-cholestanate <=> (25R)-3alpha,7alpha-Dihydroxy-5beta-cholestanoyl-CoA. Reaction R08738. No gene is listed for this step.
Step 22: (25R)-3alpha,7alpha-Dihydroxy-5beta-cholestanoyl-CoA <=> (25S)-3alpha,7alpha-Dihydroxy-5beta-cholestanoyl-CoA (R08739, EC 5.1.99.4). Catalysed by alpha-methylacyl-CoA racemase: amacr.
Step 23: (25S)-3alpha,7alpha-Dihydroxy-5beta-cholestanoyl-CoA <=> (24E)-3alpha,7alpha-Dihydroxy-5beta-cholest-24-enoyl-CoA. Reaction R08740. No gene is listed for this step.
Step 24: (24E)-3alpha,7alpha-Dihydroxy-5beta-cholest-24-enoyl-CoA <=> (24R,25R)-3alpha,7alpha,24-Trihydroxy-5beta-cholestanoyl-CoA. (24E)-3alpha,7alpha-Dihydroxy-5beta-cholest-24-enoyl-CoA + H2O <=> (24R,25R)-3alpha,7alpha,24-Trihydroxy-5beta-cholestanoyl-CoA (R04809, EC 4.2.1.107). Catalysed by (3R)-3-hydroxyacyl-CoA dehydrogenase / 3a,7a,12a-trihydroxy-5b-cholest-24-enoyl-CoA hydratase / enoyl-CoA hydratase 2: hsd17b4.
Step 25: (24R,25R)-3alpha,7alpha,24-Trihydroxy-5beta-cholestanoyl-CoA <=> 3alpha,7alpha-Dihydroxy-5beta-24-oxocholestanoyl-CoA. (24R,25R)-3alpha,7alpha,24-Trihydroxy-5beta-cholestanoyl-CoA + NAD+ <=> 3alpha,7alpha-Dihydroxy-5beta-24-oxocholestanoyl-CoA + NADH + H+ (R04810, EC 1.1.1.-). Catalysed by (3R)-3-hydroxyacyl-CoA dehydrogenase / 3a,7a,12a-trihydroxy-5b-cholest-24-enoyl-CoA hydratase / enoyl-CoA hydratase 2: hsd17b4.
Step 26: 3alpha,7alpha-Dihydroxy-5beta-24-oxocholestanoyl-CoA <=> Chenodeoxycholoyl-CoA. Propanoyl-CoA + Chenodeoxycholoyl-CoA <=> CoA + 3alpha,7alpha-Dihydroxy-5beta-24-oxocholestanoyl-CoA (R04811, EC 2.3.1.176). Catalysed by sterol carrier protein 2: scp2a.
Step 27: Chenodeoxycholoyl-CoA <=> Chenodeoxycholate. Chenodeoxycholate + CoA <=> Chenodeoxycholoyl-CoA + H2O (R03974, EC 3.1.2.27). Catalysed by bile acid-CoA:amino acid N-acyltransferase: 119193948; acyl-CoA thioesterase 8: acot8.

Photorespiration (module M00532, partly present)
Step 1: D-Ribulose 1,5-bisphosphate <=> 2-Phosphoglycolate + 3-Phospho-D-glycerate. Reaction R03140. No gene is listed for this step.
Step 2: 2-Phosphoglycolate <=> Glycolate. 2-Phosphoglycolate + H2O <=> Glycolate + Orthophosphate (R01334, EC 3.1.3.18). Catalysed by phosphoglycolate phosphatase: pgp (119213393).
Step 3: Glycolate + Oxygen <=> Glyoxylate + Hydrogen peroxide (R00475, EC 1.1.3.15). Catalysed by (S)-2-hydroxy-acid oxidase: hao1 (119219872), hao2 (119228952).
Step 4: Hydrogen peroxide => Oxygen. 2 Hydrogen peroxide <=> Oxygen + 2 H2O (R00009, EC 1.11.1.6). Catalysed by catalase: cat (119196562).
Step 5: From the product of step 3: Glyoxylate + L-Glutamate <=> 2-Oxoglutarate + Glycine. Glycine + 2-Oxoglutarate <=> Glyoxylate + L-Glutamate (R00372, EC 2.6.1.44). Catalysed by alanine-glyoxylate transaminase / (R)-3-amino-2-methylpropionate-pyruvate transaminase: 119226982, 119226992; alanine-glyoxylate transaminase / serine-glyoxylate transaminase / serine-pyruvate transaminase: agxtb (119209223), agxta (119217007).
- Alternative to step 5: Glyoxylate <=> Glycine. L-Alanine + Glyoxylate <=> Pyruvate + Glycine (R00369, EC 2.6.1.44). Catalysed by alanine-glyoxylate transaminase / (R)-3-amino-2-methylpropionate-pyruvate transaminase: 119226982, 119226992; alanine-glyoxylate transaminase / serine-glyoxylate transaminase / serine-pyruvate transaminase: agxtb, agxta.
Step 6: Glycine <=> L-Serine. Reaction R00945 (shmt2), as in step 1 of module M00141.
Step 7: L-Serine + Glyoxylate <=> Hydroxypyruvate + Glycine (R00588, EC 2.6.1.45). Catalysed by alanine-glyoxylate transaminase / serine-glyoxylate transaminase / serine-pyruvate transaminase: agxtb, agxta.
Step 8: Hydroxypyruvate <=> D-Glycerate. D-Glycerate + NAD+ <=> Hydroxypyruvate + NADH + H+ (R01388, EC 1.1.1.81). Catalysed by glyoxylate/hydroxypyruvate reductase: grhpra (119210918), grhprb (119217431). Alternatively: D-Glycerate + NADP+ <=> Hydroxypyruvate + NADPH + H+ (R01392, EC 1.1.1.79, 1.1.1.81). Catalysed by glyoxylate/hydroxypyruvate reductase: grhpra, grhprb.
Step 9: D-Glycerate <=> 3-Phospho-D-glycerate. Reaction R01514. No gene is listed for this step.
Step 10: From the product of step 7: Glycine <=> Ammonia. Reaction R01221 (gldc, dldh, amt, gcsha, gcshb), as in step 4 of module M00621.

Tetrahydrofolate biosynthesis, GTP => THF (module M00126, partly present)
Step 1: GTP <=> Formamidopyrimidine nucleoside triphosphate. Reaction R00428 (gch1, gch2, 119216759), as in step 1 of module M00842.
Step 2: Formamidopyrimidine nucleoside triphosphate <=> 2,5-Diaminopyrimidine nucleoside triphosphate. Reaction R05046 (gch1, gch2, 119216759), as in step 2 of module M00842.
Step 3: 2,5-Diaminopyrimidine nucleoside triphosphate <=> 2,5-Diamino-6-(5'-triphosphoryl-3',4'-trihydroxy-2'-oxopentyl)-amino-4-oxopyrimidine. Reaction R05048 (gch1, gch2, 119216759), as in step 3 of module M00842.
Step 4: 2,5-Diamino-6-(5'-triphosphoryl-3',4'-trihydroxy-2'-oxopentyl)-amino-4-oxopyrimidine <=> 7,8-Dihydroneopterin 3'-triphosphate. Reaction R04639 (gch1, gch2, 119216759), as in step 4 of module M00842.
Step 5: 7,8-Dihydroneopterin 3'-triphosphate <=> Dihydroneopterin phosphate. Reaction R04638. No gene is listed for this step.
Step 6: Dihydroneopterin phosphate <=> 7,8-Dihydroneopterin. Reaction R04621. No gene is listed for this step.
- Alternative to steps 5-6: 7,8-Dihydroneopterin 3'-triphosphate <=> 7,8-Dihydroneopterin. 7,8-Dihydroneopterin 3'-triphosphate + 3 H2O <=> 7,8-Dihydroneopterin + 3 Orthophosphate (R04620, EC 3.1.3.1). Catalysed by alkaline phosphatase: alpl (119194097), alp3 (119211544), alpi.1 (119216670), 119216988.
Step 7: 7,8-Dihydroneopterin <=> 6-(Hydroxymethyl)-7,8-dihydropterin. Reaction R03504. No gene is listed for this step.
Step 8: 6-(Hydroxymethyl)-7,8-dihydropterin <=> 6-Hydroxymethyl-7,8-dihydropterin diphosphate. Reaction R03503. No gene is listed for this step.
Step 9: From the product of step 7: 6-(Hydroxymethyl)-7,8-dihydropterin <=> Dihydropteroate. Reaction R03066. No gene is listed for this step.
Step 10: From the product of step 8: 6-Hydroxymethyl-7,8-dihydropterin diphosphate <=> Dihydropteroate. Reaction R03067. No gene is listed for this step.
Step 11: Dihydropteroate <=> Dihydrofolate. ATP + Dihydropteroate + L-Glutamate <=> ADP + Orthophosphate + Dihydrofolate (R02237, EC 6.3.2.17). Catalysed by folylpolyglutamate synthase: fpgs (119226274).
Step 12: Dihydrofolate <=> Tetrahydrofolate. Tetrahydrofolate + NAD+ <=> Dihydrofolate + NADH + H+ (R00936, EC 1.5.1.3). Catalysed by dihydrofolate reductase: zgc:153031 (119196427), dhfr (119225599). Alternatively: Tetrahydrofolate + NADP+ <=> Dihydrofolate + NADPH + H+ (R00939, EC 1.5.1.3). Catalysed by dihydrofolate reductase: zgc:153031, dhfr.

De novo pyrimidine biosynthesis, glutamine (+ PRPP) => UMP (module M00051, partly present)
Step 1: L-Glutamine <=> Carbamoyl phosphate. 2 ATP + L-Glutamine + HCO3- + H2O <=> 2 ADP + Orthophosphate + L-Glutamate + Carbamoyl phosphate (R00575, EC 6.3.5.5). Catalysed by carbamoyl-phosphate synthase / aspartate carbamoyltransferase / dihydroorotase: cad (119194586).
Step 2: Carbamoyl phosphate <=> N-Carbamoyl-L-aspartate. Carbamoyl phosphate + L-Aspartate <=> Orthophosphate + N-Carbamoyl-L-aspartate (R01397, EC 2.1.3.2). Catalysed by carbamoyl-phosphate synthase / aspartate carbamoyltransferase / dihydroorotase: cad.
Step 3: N-Carbamoyl-L-aspartate <=> (S)-Dihydroorotate. (S)-Dihydroorotate + H2O <=> N-Carbamoyl-L-aspartate (R01993, EC 3.5.2.3). Catalysed by carbamoyl-phosphate synthase / aspartate carbamoyltransferase / dihydroorotase: cad.
Step 4: (S)-Dihydroorotate <=> Orotate. (S)-Dihydroorotate + Quinone <=> Orotate + Hydroquinone (R01868, EC 1.3.5.2). Catalysed by dihydroorotate dehydrogenase: dhodh (119197397).
Step 5: Orotate + 5-Phospho-alpha-D-ribose 1-diphosphate <=> Orotidine 5'-phosphate. Orotidine 5'-phosphate + Diphosphate <=> Orotate + 5-Phospho-alpha-D-ribose 1-diphosphate (R01870, EC 2.4.2.10). Catalysed by uridine monophosphate synthetase: umps (119229268).
Step 6: Orotidine 5'-phosphate <=> UMP. Orotidine 5'-phosphate <=> UMP + CO2 (R00965, EC 4.1.1.23). Catalysed by uridine monophosphate synthetase: umps.

Malonate semialdehyde pathway, propanoyl-CoA => acetyl-CoA (module M00013, partly present)
Step 1: Propanoyl-CoA <=> Propenoyl-CoA. Electron-transferring flavoprotein + Propanoyl-CoA <=> Reduced electron-transferring flavoprotein + Propenoyl-CoA (R04432, EC 1.3.8.1). Catalysed by butyryl-CoA dehydrogenase: acads. Alternatively: Propanoyl-CoA + Oxygen <=> Propenoyl-CoA + Hydrogen peroxide (R12356, EC 1.3.3.6). Catalysed by acyl-CoA oxidase: acox1, acox3.
Step 2: Propenoyl-CoA <=> 3-Hydroxypropionyl-CoA. 3-Hydroxypropionyl-CoA <=> Propenoyl-CoA + H2O (R03045, EC 4.2.1.17). Catalysed by enoyl-CoA hydratase: echs1; enoyl-CoA hydratase / 3-hydroxyacyl-CoA dehydrogenase / 3,2-trans-enoyl-CoA isomerase: ehhadh; enoyl-CoA hydratase / long-chain 3-hydroxyacyl-CoA dehydrogenase: hadhab.
Step 3: 3-Hydroxypropionyl-CoA <=> 3-Hydroxypropanoate. 3-Hydroxypropanoate + CoA <=> 3-Hydroxypropionyl-CoA + H2O (R03158, EC 3.1.2.4). Catalysed by 3-hydroxyisobutyryl-CoA hydrolase: hibch (119228651).
Step 4: 3-Hydroxypropanoate <=> 3-Oxopropanoate. Reaction R01608. No gene is listed for this step.
Step 5: 3-Oxopropanoate <=> Acetyl-CoA. 3-Oxopropanoate + CoA + NAD+ <=> Acetyl-CoA + CO2 + NADH + H+ (R00705, EC 1.2.1.18, 1.2.1.27). Catalysed by malonate-semialdehyde dehydrogenase (acetylating) / methylmalonate-semialdehyde dehydrogenase: aldh6a1 (119194565). Alternatively: 3-Oxopropanoate + CoA + NADP+ <=> Acetyl-CoA + CO2 + NADPH + H+ (R00706, EC 1.2.1.18). Catalysed by malonate-semialdehyde dehydrogenase (acetylating) / methylmalonate-semialdehyde dehydrogenase: aldh6a1.

Heme biosynthesis, bacteria, glutamyl-tRNA => coproporphyrin III => heme (module M00926, partly present)
Step 1: L-Glutamyl-tRNA(Glu) <=> (S)-4-Amino-5-oxopentanoate. Reaction R04109. No gene is listed for this step.
Step 2: (S)-4-Amino-5-oxopentanoate <=> 5-Aminolevulinate. Reaction R02272. No gene is listed for this step.
Step 3: 5-Aminolevulinate <=> Porphobilinogen. Reaction R00036 (alad), as in step 2 of module M00868.
Step 4: Porphobilinogen <=> Hydroxymethylbilane. Reaction R00084 (119198668), as in step 3 of module M00868.
Step 5: Hydroxymethylbilane <=> Uroporphyrinogen III. Reaction R03165 (uros), as in step 4 of module M00868.
Step 6: Uroporphyrinogen III <=> Coproporphyrinogen III. Reaction R03197 (urod), as in step 5 of module M00868.
Step 7: Coproporphyrinogen III <=> Coproporphyrin III. Coproporphyrinogen III + 3 Oxygen <=> Coproporphyrin III + 3 Hydrogen peroxide (R04178, EC 1.3.3.15). Catalysed by protoporphyrinogen/coproporphyrinogen III oxidase: ppox.
Step 8: Coproporphyrin III <=> Fe-coproporphyrin III. Fe-coproporphyrin III + 2 H+ <=> Coproporphyrin III + Fe2+ (R11329, EC 4.99.1.9). Catalysed by protoporphyrin/coproporphyrin ferrochelatase: fech.
Step 9: Fe-coproporphyrin III <=> Heme. Reaction R11522. No gene is listed for this step.

O-glycan biosynthesis, mucin type core (module M00056, partly present)
Step 1: [Protein]-L-serine + UDP-N-acetyl-D-galactosamine <=> Tn antigen. UDP-N-acetyl-D-galactosamine + [Protein]-L-serine <=> UDP + Tn antigen (R05907, EC 2.4.1.41). Catalysed by polypeptide N-acetylgalactosaminyltransferase: galnt14 (119195077), 119195553, 119195555, 119196417, galnt1 (119196934), galnt11 (119198871), 119210344, galnt17 (119210462), galnt10 (119215625), galnt7 (119218123), galnt4 (119219151), 119219300, galnt12 (119219640), 119223645, galnt6 (119223664), galnt18b (119224697), galnt9 (119225271), galnt16 (119227770), 119228418, galnt2 (119228460), galnt3 (119228729), galnt13 (119228738), 134131265.
Step 2: Tn antigen <=> Thomsen-Friedenreich antigen. UDP-D-galactose + Tn antigen <=> UDP + Thomsen-Friedenreich antigen (R05908, EC 2.4.1.122). Catalysed by glycoprotein-N-acetylgalactosamine 3-beta-galactosyltransferase: c1galt1a (119219412), c1galt1la (119223437), c1galt1lb (119229543); C1GALT1-specific chaperone 1: c1galt1c1 (119210722).
Step 3: Thomsen-Friedenreich antigen <=> (Gal)1 (GalNAc)1 (GlcNAc)1 (Ser/Thr)1. UDP-N-acetyl-D-glucosamine + Thomsen-Friedenreich antigen <=> UDP + G00025 (R05912, EC 2.4.1.102). Catalysed by beta-1,3-galactosyl-O-glycosyl-glycoprotein beta-1,6-N-acetylglucosaminyltransferase: 119224778; N-acetylglucosaminyltransferase 3, mucin type: 119195956.
Step 4: From the product of step 1: Tn antigen <=> (GalNAc)1 (GlcNAc)1 (Ser/Thr)1. Reaction R05909. No gene is listed for this step.
Step 5: (GalNAc)1 (GlcNAc)1 (Ser/Thr)1 <=> (GalNAc)1 (GlcNAc)2 (Ser/Thr)1. UDP-N-acetyl-D-glucosamine + G00028 <=> UDP + G00029 (R05915, EC 2.4.1.148). Catalysed by N-acetylglucosaminyltransferase 3, mucin type: 119195956.
Step 6: From the product of step 1: Tn antigen <=> (GalNAc)1 (GlcNAc)1 (Ser/Thr)1. UDP-N-acetyl-D-glucosamine + Tn antigen <=> UDP + G00031 (R05910, EC 2.4.1.102). Catalysed by beta-1,3-galactosyl-O-glycosyl-glycoprotein beta-1,6-N-acetylglucosaminyltransferase: 119224778.

NAD biosynthesis, aspartate => quinolinate => NAD (module M00115, partly present)
Step 1: L-Aspartate <=> Iminoaspartate. L-Aspartate + NAD+ <=> Iminoaspartate + NADH + H+ (R07410, EC 1.4.1.21). Catalysed by aspartate dehydrogenase: aspdh (119220136). Alternatively: L-Aspartate + NADP+ <=> Iminoaspartate + NADPH + H+ (R07407, EC 1.4.1.21). Catalysed by aspartate dehydrogenase: aspdh.
Step 2: Iminoaspartate <=> Quinolinate. Reaction R04292. No gene is listed for this step.
Step 3: Quinolinate <=> Nicotinate D-ribonucleotide. Reaction R03348 (119217329), as in step 7 of module M00912.
Step 4: Nicotinate D-ribonucleotide <=> Deamino-NAD+. Reaction R03005 (nmnat2, 119209584, nmnat1), as in step 8 of module M00912.
Step 5: Deamino-NAD+ <=> NAD+. Reaction R00257 (nadsyn1), as in step 9 of module M00912.

Lipoic acid biosynthesis, plants and bacteria, octanoyl-ACP => dihydrolipoyl-E2/H (module M00881, partly present)
Step 1: Octanoyl-[acp] <=> [Lipoyl-carrier protein E2]-N6-octanoyl-L-lysine. Octanoyl-[acp] + Lipoyl-carrier protein E2 <=> [Lipoyl-carrier protein E2]-N6-octanoyl-L-lysine + Acyl-carrier protein (R12427, EC 2.3.1.181). Catalysed by lipoyltransferase 1: lipt1.
Step 2: [Lipoyl-carrier protein E2]-N6-octanoyl-L-lysine <=> Enzyme N6-(dihydrolipoyl)lysine. [Lipoyl-carrier protein E2]-N6-octanoyl-L-lysine + [Fe-S] cluster scaffold protein carrying a [4Fe-4S]2+ cluster + 2 S-Adenosyl-L-methionine + 2 Reduced [2Fe-2S] ferredoxin + 8 H+ <=> Enzyme N6-(dihydrolipoyl)lysine + [Fe-S] cluster scaffold protein + 2 Hydrogen sulfide + 4 Fe2+ + 2 L-Methionine + 2 5'-Deoxyadenosine + 2 Oxidized [2Fe-2S] ferredoxin (R12423, EC 2.8.1.8). Catalysed by lipoyl synthase: lias.
Step 3: From the substrate of step 1: Octanoyl-[acp] <=> [Glycine cleavage system H]-N6-octanoyl-L-lysine. Reaction R12428 (lipt2), as in step 1 of module M00883.
Step 4: [Glycine cleavage system H]-N6-octanoyl-L-lysine <=> Dihydrolipoylprotein. Reaction R12424 (lias), as in step 2 of module M00883.

Betaine degradation, bacteria, betaine => pyruvate (module M00975, partly present)
Step 1: Betaine <=> N,N-Dimethylglycine. Reaction R13016. No gene is listed for this step.
Step 2: N,N-Dimethylglycine <=> Sarcosine. Reaction R01565 (dmgdh), as in step 2 of module M00974.
Step 3: Sarcosine <=> Glycine. Sarcosine + H2O + Oxygen <=> Glycine + Formaldehyde + Hydrogen peroxide (R00610, EC 1.5.3.1). Catalysed by sarcosine oxidase / L-pipecolate oxidase: pipox (119226536).
Step 4: Glycine <=> L-Serine. Reaction R00945 (shmt2), as in step 1 of module M00141.
Step 5: L-Serine <=> Pyruvate. L-Serine <=> Pyruvate + Ammonia (R00220, EC 4.3.1.17, 4.3.1.19). Catalysed by threonine dehydratase: 119213879; L-serine/L-threonine ammonia-lyase: 119224582, sdsl (119228165).

C19-Steroid hormone biosynthesis (androgen backdoor pathway), pregnenolone => androsterone => dihydrotestosterone (module M00977, partly present)
Step 1: Pregnenolone <=> 17alpha-Hydroxypregnenolone. Reaction R03783. No gene is listed for this step.
Step 2: 17alpha-Hydroxypregnenolone <=> 17alpha-Hydroxyprogesterone. 17alpha-Hydroxypregnenolone + NAD+ <=> 17alpha-Hydroxyprogesterone + NADH + H+ (R03327, EC 1.1.1.145, 5.3.3.1). Catalysed by 3beta-hydroxy-Delta5-steroid dehydrogenase / steroid Delta-isomerase: hsd3b1.
Step 3: 17alpha-Hydroxyprogesterone <=> 5alpha-Pregnan-17alpha-ol-3,20-dione. 5alpha-Pregnan-17alpha-ol-3,20-dione + NADP+ <=> 17alpha-Hydroxyprogesterone + NADPH + H+ (R13215, EC 1.3.1.22). Catalysed by 3-oxo-5-alpha-steroid 4-dehydrogenase 1: srd5a1.
Step 4: 5alpha-Pregnan-17alpha-ol-3,20-dione <=> 5alpha-Pregnane-3alpha,17alpha-diol-20-one. Reaction R13216 or R13217. No gene is listed for this step.
Step 5: 5alpha-Pregnane-3alpha,17alpha-diol-20-one <=> Androsterone. Reaction R13218. No gene is listed for this step.
Step 6: Androsterone <=> Androstan-3alpha,17beta-diol. Androsterone + NADPH + H+ <=> Androstan-3alpha,17beta-diol + NADP+ (R13219, EC 1.1.1.64). Catalysed by testosterone 17beta-dehydrogenase (NADP+): hsd17b3.
Step 7: Androstan-3alpha,17beta-diol <=> Dihydrotestosterone. Androstan-3alpha,17beta-diol + NAD+ <=> Dihydrotestosterone + NADH + H+ (R04330, EC 1.1.1.-). Catalysed by 11-cis-retinol dehydrogenase / 3alpha-hydroxysteroid dehydrogenase: rdh5 (119229689).

GDP-D-Rha4N biosynthesis, Fru-6P => GDP-D-Rha4N (module M01006, partly present)
Step 1: D-Fructose 6-phosphate <=> D-Mannose 6-phosphate. D-Mannose 6-phosphate <=> D-Fructose 6-phosphate (R00772, EC 5.3.1.8). Catalysed by mannose-6-phosphate isomerase: mpi (119195628).
Step 2: D-Mannose 6-phosphate <=> D-Mannose 1-phosphate. Reaction R01818 (pmm2, pmm1), as in step 2 of module M01015.
Step 3: D-Mannose 1-phosphate <=> GDP-mannose. Reaction R00885 (gmppaa, gmppb), as in step 3 of module M01015.
Step 4: GDP-mannose <=> GDP-4-dehydro-6-deoxy-D-mannose. GDP-mannose <=> GDP-4-dehydro-6-deoxy-D-mannose + H2O (R00888, EC 4.2.1.47). Catalysed by GDPmannose 4,6-dehydratase: gmds (119216511).
Step 5: GDP-4-dehydro-6-deoxy-D-mannose <=> GDP-4-amino-4,6-dideoxy-alpha-D-mannose. Reaction R10460. No gene is listed for this step.

C21-Steroid hormone biosynthesis, progesterone => cortisol/cortisone (module M00109, partly present)
Step 1: Progesterone <=> 17alpha-Hydroxyprogesterone. Reaction R02211. No gene is listed for this step.
Step 2: 17alpha-Hydroxyprogesterone <=> 11-Deoxycortisol. 17alpha-Hydroxyprogesterone + [Reduced NADPH---hemoprotein reductase] + Oxygen <=> 11-Deoxycortisol + [Oxidized NADPH---hemoprotein reductase] + H2O (R03326, EC 1.14.14.16). Catalysed by steroid 21-monooxygenase: cyp21a2 (119197193).
Step 3: 11-Deoxycortisol <=> Cortisol. Reaction R02843. No gene is listed for this step.
Step 4: Cortisol <=> Cortisone. Cortisol + NAD+ <=> Cortisone + NADH + H+ (R02834, EC 1.1.1.-). Catalysed by corticosteroid 11-beta-dehydrogenase isozyme 2: hsd11b2 (119197279). Alternatively: Cortisol + NADP+ <=> Cortisone + NADPH + H+ (R02836, EC 1.1.1.146). Catalysed by corticosteroid 11-beta-dehydrogenase isozyme 1: hsd11b1la (119217151).

Conjugated bile acid biosynthesis, cholate => taurocholate/glycocholate (module M00106, partly present)
Step 1: Cholic acid <=> Choloyl-CoA. Reaction R02794. No gene is listed for this step.
Step 2: Choloyl-CoA <=> Taurocholate. Choloyl-CoA + Taurine <=> CoA + Taurocholate (R03720, EC 2.3.1.65). Catalysed by bile acid-CoA:amino acid N-acyltransferase: 119193948.
Step 3: From the product of step 1: Choloyl-CoA <=> Glycocholate. Choloyl-CoA + Glycine <=> CoA + Glycocholate (R03718, EC 2.3.1.65). Catalysed by bile acid-CoA:amino acid N-acyltransferase: 119193948.

Phosphatidylethanolamine (PE) biosynthesis, PA => PS => PE (module M00093, partly present)
Step 1: Phosphatidate <=> CDP-diacylglycerol. CTP + Phosphatidate <=> Diphosphate + CDP-diacylglycerol (R01799, EC 2.7.7.41). Catalysed by phosphatidate cytidylyltransferase: cds2 (119224767), cds1 (119224849).
Step 2: CDP-diacylglycerol <=> Phosphatidylserine. Reaction R01800. No gene is listed for this step.
Step 3: Phosphatidylserine <=> Phosphatidylethanolamine. Phosphatidylserine <=> Phosphatidylethanolamine + CO2 (R02055, EC 4.1.1.65). Catalysed by phosphatidylserine decarboxylase: pisd (119226816).

UDP-GlcA biosynthesis, myo-inositol => GlcA => UDP-GlcA (module M00994, partly present)
Step 1: myo-Inositol <=> D-Glucuronate. myo-Inositol + Oxygen <=> D-Glucuronate + H2O (R01184, EC 1.13.99.1). Catalysed by inositol oxygenase: miox (119196353).
Step 2: D-Glucuronate <=> D-Glucuronate 1-phosphate. ATP + D-Glucuronate <=> ADP + D-Glucuronate 1-phosphate (R01476, EC 2.7.1.43). Catalysed by glucuronokinase: gkup (119216818).
Step 3: D-Glucuronate 1-phosphate <=> UDP-glucuronate. Reaction R01381. No gene is listed for this step.

Further reactions
- Obtusifoliol <=> 4alpha-Methyl-5alpha-ergosta-8,14,24(28)-trien-3beta-ol. Obtusifoliol + 3 [Reduced NADPH---hemoprotein reductase] + 3 Oxygen <=> 4alpha-Methyl-5alpha-ergosta-8,14,24(28)-trien-3beta-ol + Formate + 3 [Oxidized NADPH---hemoprotein reductase] + 4 H2O (R05731, EC 1.14.14.154). Catalysed by sterol 14alpha-demethylase: cyp51a1.
- 4alpha-Methyl-5alpha-ergosta-8,14,24(28)-trien-3beta-ol <=> 4alpha-Methylfecosterol. 4alpha-Methyl-5alpha-ergosta-8,14,24(28)-trien-3beta-ol + NADPH + H+ <=> 4alpha-Methylfecosterol + NADP+ (R07483, EC 1.3.1.70). Catalysed by Delta14-sterol reductase: tm7sf2.
- 4alpha-Methylfecosterol <=> 24-Methylenelophenol (R07484, EC 5.3.3.5). Catalysed by cholestenol Delta-isomerase: ebp.
- Delta7-Avenasterol <=> 5-Dehydroavenasterol. Delta7-Avenasterol + 2 Ferrocytochrome b5 + Oxygen + 2 H+ <=> 5-Dehydroavenasterol + 2 Ferricytochrome b5 + 2 H2O (R07486, EC 1.14.19.20). Catalysed by Delta7-sterol 5-desaturase: 119196021, sc5d.
- 5-Dehydroavenasterol <=> Isofucosterol (R07487, EC 1.3.1.21). Catalysed by 7-dehydrocholesterol reductase: dhcr7.
- Isofucosterol <=> beta-Sitosterol. Isofucosterol + NADPH + H+ <=> beta-Sitosterol + NADP+ (R07488, EC 1.3.1.-). Catalysed by Delta24-sterol reductase: dhcr24.
- Episterol <=> 5-Dehydroepisterol. Episterol + 2 Ferrocytochrome b5 + Oxygen + 2 H+ <=> 5-Dehydroepisterol + 2 Ferricytochrome b5 + 2 H2O (R07491, EC 1.14.19.20). Catalysed by Delta7-sterol 5-desaturase: 119196021, sc5d.
- 5-Dehydroepisterol <=> 24-Methylenecholesterol (R07492, EC 1.3.1.21). Catalysed by 7-dehydrocholesterol reductase: dhcr7.
- 24-Methylenecholesterol <=> Campesterol. 24-Methylenecholesterol + NADPH + H+ <=> Campesterol + NADP+ (R07493, EC 1.3.1.-). Catalysed by Delta24-sterol reductase: dhcr24.
- (3S)-Citramalyl-CoA <=> Acetyl-CoA + Pyruvate (R00237, EC 4.1.3.25). Catalysed by (S)-citramalyl-CoA lyase: clybl (119229018).
- OPC8-CoA <=> trans-2-Enoyl-OPC8-CoA. OPC8-CoA + FAD <=> trans-2-Enoyl-OPC8-CoA + FADH2 (R07888, EC 1.3.3.6). Catalysed by acyl-CoA oxidase: acox1, acox3.
- 3-Oxo-OPC8-CoA <=> OPC6-CoA. OPC6-CoA + Acetyl-CoA <=> CoA + 3-Oxo-OPC8-CoA (R07891, EC 2.3.1.16). Catalysed by acetyl-CoA acyltransferase 1: acaa1.
- OPC6-CoA <=> trans-2-Enoyl-OPC6-CoA. OPC6-CoA + FAD <=> trans-2-Enoyl-OPC6-CoA + FADH2 (R07892, EC 1.3.3.6). Catalysed by acyl-CoA oxidase: acox1, acox3.
- 3-Oxo-OPC6-CoA <=> OPC4-CoA. OPC4-CoA + Acetyl-CoA <=> CoA + 3-Oxo-OPC6-CoA (R07895, EC 2.3.1.16). Catalysed by acetyl-CoA acyltransferase 1: acaa1.
- OPC4-CoA <=> trans-2-Enoyl-OPC4-CoA. OPC4-CoA + FAD <=> trans-2-Enoyl-OPC4-CoA + FADH2 (R07896, EC 1.3.3.6). Catalysed by acyl-CoA oxidase: acox1, acox3.
- 3-Oxo-OPC4-CoA <=> (+)-7-Isojasmonic acid CoA. (+)-7-Isojasmonic acid CoA + Acetyl-CoA <=> CoA + 3-Oxo-OPC4-CoA (R07899, EC 2.3.1.16). Catalysed by acetyl-CoA acyltransferase 1: acaa1.
- Pyruvate <=> Oxaloacetate. ATP + Pyruvate + HCO3- <=> ADP + Orthophosphate + Oxaloacetate (R00344, EC 6.4.1.1). Catalysed by pyruvate carboxylase: pcxb (119221855).
- Citrate <=> Acetyl-CoA. ATP + Citrate + CoA <=> ADP + Orthophosphate + Acetyl-CoA + Oxaloacetate (R00352, EC 2.3.3.8). Catalysed by ATP citrate (pro-S)-lyase: aclyb (119212752), aclya (119219987).
- (2S)-Ethylmalonyl-CoA <=> (2R)-Ethylmalonyl-CoA (R09979, EC 5.1.99.1). Catalysed by methylmalonyl-CoA/ethylmalonyl-CoA epimerase: mcee.
- 2-Oxoglutarate <=> L-Glutamate. L-Glutamate + NADP+ + H2O <=> 2-Oxoglutarate + Ammonia + NADPH + H+ (R00248, EC 1.4.1.3). Catalysed by glutamate dehydrogenase (NAD(P)+): glud1b (119212761), 119213933.
- D-Erythrose 4-phosphate + Glycerone phosphate <=> Sedoheptulose 1,7-bisphosphate. Sedoheptulose 1,7-bisphosphate <=> Glycerone phosphate + D-Erythrose 4-phosphate (R01829, EC 4.1.2.13). Catalysed by fructose-bisphosphate aldolase, class I: aldob, aldoab, aldocb, aldoca, 119219981.
- 3-Methyl-2-oxobutanoic acid <=> L-Valine. L-Valine + 2-Oxoglutarate <=> 3-Methyl-2-oxobutanoic acid + L-Glutamate (R01214, EC 2.6.1.42). Catalysed by branched-chain amino acid aminotransferase: bcat1, bcat2.
- (S)-3-Methyl-2-oxopentanoic acid <=> L-Isoleucine. L-Isoleucine + 2-Oxoglutarate <=> (S)-3-Methyl-2-oxopentanoic acid + L-Glutamate (R02199, EC 2.6.1.42). Catalysed by branched-chain amino acid aminotransferase: bcat1, bcat2.
- D-Glycerate <=> 2-Phospho-D-glycerate. D-Glycerate + ATP <=> 2-Phospho-D-glycerate + ADP (R08572, EC 2.7.1.165). Catalysed by glycerate 2-kinase: glyctk (119229860).
- L-Glutamate <=> L-Glutamyl-tRNA(Glu). tRNA(Glu) + L-Glutamate + ATP <=> L-Glutamyl-tRNA(Glu) + Diphosphate + AMP (R05578, EC 6.1.1.17). Catalysed by glutamyl-tRNA synthetase: ears2 (119217956); bifunctional glutamyl/prolyl-tRNA synthetase: eprs1 (119227635).
- Malonyl-[acp] methyl ester <=> 3-Ketoglutaryl-[acp] methyl ester. Malonyl-[acp] methyl ester + Malonyl-[acyl-carrier protein] <=> 3-Ketoglutaryl-[acp] methyl ester + CO2 + Acyl-carrier protein (R10115, EC 2.3.1.179). Catalysed by 3-oxoacyl-[acyl-carrier-protein] synthase II: oxsm.
- Glutaryl-[acp] methyl ester <=> 3-Ketopimeloyl-[acp] methyl ester. Glutaryl-[acp] methyl ester + Malonyl-[acyl-carrier protein] <=> 3-Ketopimeloyl-[acp] methyl ester + CO2 + Acyl-carrier protein (R10119, EC 2.3.1.179). Catalysed by 3-oxoacyl-[acyl-carrier-protein] synthase II: oxsm.
- alpha-D-Sedoheptulopyranose 7-phosphate <=> 2-epi-5-epi-Valiolone. alpha-D-Sedoheptulopyranose 7-phosphate <=> 2-epi-5-epi-Valiolone + Orthophosphate (R10937, EC 4.2.3.152). Catalysed by 2-epi-5-epi-valiolone synthase: eevs (119194247).
- Dodecanoyl-[acyl-carrier protein] <=> Dodecanoic acid. Dodecanoyl-[acyl-carrier protein] + H2O <=> Acyl-carrier protein + Dodecanoic acid (R04014, EC 3.1.2.21). Catalysed by medium-chain acyl-[acyl-carrier-protein] hydrolase: olah (119218896).
- Uridine <=> alpha-D-Ribose 1-phosphate. Uridine + Orthophosphate <=> Uracil + alpha-D-Ribose 1-phosphate (R01876, EC 2.4.2.3). Catalysed by uridine phosphorylase: upp1 (119197774), upp2 (119228424).
- Riboflavin <=> FMN. ATP + Riboflavin <=> ADP + FMN (R00549, EC 2.7.1.26). Catalysed by riboflavin kinase: rfk (119224779).
